fatty acid salvage in an organism or community that the file does not name
Subsystem of GCA_009680455.1 (dienerlab/2026_strain_course), a genome-scale metabolic model of an organism or community that the file does not name. It holds 33 reactions and 1 gene.

1. Butanoate:CoA ligase (AMP-forming), EC 6.2.1.2, 6.2.1.3
   ATP + CoA + Butyrate => PPi + H+ + AMP + Butyryl-CoA  (cytosol)
   Genes: WKRD01000008_1_60

2. Palmitate:CoA ligase (AMP-forming), EC 6.2.1.2, 6.2.1.3
   ATP + CoA + Palmitate => PPi + H+ + AMP + Palmitoyl-CoA  (cytosol)
   Genes: WKRD01000008_1_60

3. FACOAL140(ISO), EC 6.2.1.2, 6.2.1.3
   ATP + CoA + fa1 => PPi + AMP + fa1coa  (cytosol)
   Genes: WKRD01000008_1_60

4. FACOAL150(anteiso), EC 6.2.1.2, 6.2.1.3
   ATP + CoA + fa4 => PPi + AMP + fa4coa  (cytosol)
   Genes: WKRD01000008_1_60

5. FACOAL150(ISO), EC 6.2.1.2, 6.2.1.3
   ATP + CoA + fa3 => PPi + AMP + fa3coa  (cytosol)
   Genes: WKRD01000008_1_60

6. FACOAL160(ISO), EC 6.2.1.2, 6.2.1.3
   ATP + CoA + fa6 => PPi + AMP + fa6coa  (cytosol)
   Genes: WKRD01000008_1_60

7. FACOAL170(anteiso), EC 6.2.1.2, 6.2.1.3
   ATP + CoA + fa12 => PPi + AMP + fa12coa  (cytosol)
   Genes: WKRD01000008_1_60

8. FACOAL170(ISO), EC 6.2.1.2, 6.2.1.3
   ATP + CoA + fa11 => PPi + AMP + fa11coa  (cytosol)
   Genes: WKRD01000008_1_60

9. acyl-coenzyme A ligase, EC 6.2.1.2, 6.2.1.3
   ATP + CoA + Myristic acid => PPi + H+ + AMP + Myristoyl-CoA  (cytosol)
   Genes: WKRD01000008_1_60

10. fatty-acid-CoA ligase (decanoate transport via vectoral Co-A coupling), EC 6.2.1.2, 6.2.1.3
   ATP [cytosol] + CoA [cytosol] + H+ [extracellular space] + Decanoate [extracellular space] => PPi [cytosol] + 2 H+ [cytosol] + AMP [cytosol] + Decanoyl-CoA [cytosol]
   Genes: WKRD01000008_1_60

11. fatty-acid-CoA ligase (dodecanoate transport via vectoral Co-A coupling), EC 6.2.1.2, 6.2.1.3
   ATP [cytosol] + CoA [cytosol] + H+ [extracellular space] + ddca [extracellular space] => PPi [cytosol] + 2 H+ [cytosol] + AMP [cytosol] + Lauroyl-CoA [cytosol]
   Genes: WKRD01000008_1_60

12. fatty-acid-CoA ligase (tetradecanoate transport via vectoral Co-A coupling), EC 6.2.1.2, 6.2.1.3
   ATP [cytosol] + CoA [cytosol] + H+ [extracellular space] + Myristic acid [extracellular space] => PPi [cytosol] + 2 H+ [cytosol] + AMP [cytosol] + Myristoyl-CoA [cytosol]
   Genes: WKRD01000008_1_60

13. fatty-acid-CoA ligase (tetradecenoate transport via vectoral Co-A coupling), EC 6.2.1.2, 6.2.1.3
   ATP [cytosol] + CoA [cytosol] + H+ [extracellular space] + tetradecenoate [extracellular space] => PPi [cytosol] + H+ [cytosol] + AMP [cytosol] + Tetradecenoyl-CoA [cytosol]
   Genes: WKRD01000008_1_60

14. fatty-acid-CoA ligase (hexadecanoate transport via vectoral Co-A coupling), EC 6.2.1.2, 6.2.1.3
   ATP [cytosol] + CoA [cytosol] + H+ [extracellular space] + Palmitate [extracellular space] => PPi [cytosol] + 2 H+ [cytosol] + AMP [cytosol] + Palmitoyl-CoA [cytosol]
   Genes: WKRD01000008_1_60

15. fatty-acid-CoA ligase (hexadecenoate transport via vectoral Co-A coupling), EC 6.2.1.2, 6.2.1.3
   ATP [cytosol] + CoA [cytosol] + H+ [extracellular space] + hexadecenoate [extracellular space] => PPi [cytosol] + H+ [cytosol] + AMP [cytosol] + Hexadecenoyl-CoA [cytosol]
   Genes: WKRD01000008_1_60

16. fatty-acid-CoA ligase (octadecanoate transport via vectoral Co-A coupling), EC 6.2.1.2, 6.2.1.3
   ATP [cytosol] + CoA [cytosol] + H+ [extracellular space] + ocdca [extracellular space] => PPi [cytosol] + 2 H+ [cytosol] + AMP [cytosol] + strcoa [cytosol]
   Genes: WKRD01000008_1_60

17. fatty-acid-CoA ligase (octadecenoate transport via vectoral Co-A coupling), EC 6.2.1.2, 6.2.1.3
   ATP [cytosol] + CoA [cytosol] + H+ [extracellular space] + octadecenoate [extracellular space] => PPi [cytosol] + H+ [cytosol] + AMP [cytosol] + Octadecenoyl-CoA [cytosol]
   Genes: WKRD01000008_1_60

18. fatty-acid-CoA ligase (hexanoate transport via vectoral Co-A coupling), EC 6.2.1.2, 6.2.1.3
   ATP [cytosol] + CoA [cytosol] + H+ [extracellular space] + Hexanoate [extracellular space] => PPi [cytosol] + 2 H+ [cytosol] + AMP [cytosol] + Hexanoyl-CoA [cytosol]
   Genes: WKRD01000008_1_60

19. fatty-acid-CoA ligase (octanoate transport via vectoral Co-A coupling), EC 6.2.1.2, 6.2.1.3
   ATP [cytosol] + CoA [cytosol] + H+ [extracellular space] + octanoate [extracellular space] => PPi [cytosol] + 2 H+ [cytosol] + AMP [cytosol] + Octanoyl-CoA [cytosol]
   Genes: WKRD01000008_1_60

20. octanoyl-CoA ligase, EC 6.2.1.2, 6.2.1.3
   ATP + CoA + octanoate => PPi + H+ + AMP + Octanoyl-CoA  (cytosol)
   Genes: WKRD01000008_1_60

21. fatty-acid--CoA ligase (octadecynoate), EC 6.2.1.2, 6.2.1.3
   ATP + CoA + octadecynoate => PPi + AMP + Octadecynoyl-CoA  (cytosol)
   Genes: WKRD01000008_1_60

22. acyl-coenzyme A ligase, EC 6.2.1.2, 6.2.1.3
   ATP + CoA + ocdca => PPi + H+ + AMP + strcoa  (cytosol)
   Genes: WKRD01000008_1_60

23. acyl-coenzyme A ligase, EC 6.2.1.2, 6.2.1.3
   ATP + CoA + ddca => PPi + H+ + AMP + Lauroyl-CoA  (cytosol)
   Genes: WKRD01000008_1_60

24. fatty-acid--CoA ligase (decanoate), peroxisomal, EC 6.2.1.2, 6.2.1.3
   ATP + CoA + Decanoate => PPi + H+ + AMP + Decanoyl-CoA  (cytosol)
   Genes: WKRD01000008_1_60

25. fatty-acid--CoA ligase (Iso-C16:1), EC 6.2.1.2, 6.2.1.3
   ATP + CoA + Fatty acid (Iso-C16:1) <=> PPi + H+ + AMP + Iso-C16:1 CoA  (cytosol)
   Genes: WKRD01000008_1_60

26. fatty-acid--CoA ligase (anteiso-C17:1), EC 6.2.1.2, 6.2.1.3
   ATP + CoA + Fatty acid (Anteiso-C17:1) <=> PPi + H+ + AMP + Anteiso-C17:1 CoA  (cytosol)
   Genes: WKRD01000008_1_60

27. fatty-acid--CoA ligase (Iso-C17:1), EC 6.2.1.2, 6.2.1.3
   ATP + CoA + Fatty acid (Iso-C17:1) <=> PPi + H+ + AMP + Iso-C17:1 CoA  (cytosol)
   Genes: WKRD01000008_1_60

28. fatty-acid--CoA ligase (Iso-C14:0), EC 6.2.1.2, 6.2.1.3
   ATP + CoA + fa1 => PPi + AMP + Iso-C14:0 CoA  (cytosol)
   Genes: WKRD01000008_1_60

29. fatty-acid--CoA ligase (anteiso-C15:0), EC 6.2.1.2, 6.2.1.3
   ATP + CoA + fa4 => PPi + AMP + Anteiso-C15:0 CoA  (cytosol)
   Genes: WKRD01000008_1_60

30. fatty-acid--CoA ligase (Iso-C15:0), EC 6.2.1.2, 6.2.1.3
   ATP + CoA + fa3 => PPi + AMP + Iso-C15:0 CoA  (cytosol)
   Genes: WKRD01000008_1_60

31. fatty-acid--CoA ligase (Iso-C16:0), EC 6.2.1.2, 6.2.1.3
   ATP + CoA + fa6 => PPi + AMP + Iso-C16:0 CoA  (cytosol)
   Genes: WKRD01000008_1_60

32. fatty-acid--CoA ligase (Iso-C17:0), EC 6.2.1.2, 6.2.1.3
   ATP + CoA + fa11 => PPi + AMP + Iso-C17:0 CoA  (cytosol)
   Genes: WKRD01000008_1_60

33. acyl coa transferase (c18:1(c9)), EC 6.2.1.2, 6.2.1.3
   ATP + CoA + Oleate => PPi + H+ + AMP + cis-octadec-9-enoyl-coa  (cytosol)
   Genes: WKRD01000008_1_60